AGORA2 Escherichia coli KTE176: Purine catabolism
Organism: Escherichia coli KTE176
17 reactions and 28 genes.

- 5-amino-1-(5-phospho-D-ribosyl)imidazole-4-carboxylate + proton → 5-amino-1-(5-phospho-D-ribosyl)imidazole + Carbon dioxide in the cytosol. 5aizc decarboxylase (EC 4.1.1.21), encoded by (WKS_RS20445 and WKS_RS20440) or WKS_RS20445 or WKS_RS20440. MetaNetX MNXR81638.
- 5-Hydroxyisourate + Water ⇌ 5-Hydroxy-2-oxo-4-ureido-2,5-dihydro-1H-imidazole-5-carboxylate + proton in the cytosol. 5-Hydroxyisourate amidohydrolase, encoded by WP_000126545.1 or WKS_RS18130.
- Adenosine + Water + proton → Inosine + Ammonium in the cytosol. Adenosine Deaminase (EC 3.5.4.4), encoded by WKS_RS15445 or WP_000567511.1. Rhea 24411; KEGG R01560; MetaNetX MNXR95432.
- Inosine + hydrogenphosphate ⇌ Hypoxanthine + alpha-D-Ribose 1-phosphate in the cytosol. Purine-Nucleoside Phosphorylase (Inosine) (EC 2.4.2.1, 2.4.2.15), encoded by WKS_RS23115 or WKS_RS11500 or (WP_000224879.1 or WP_000283878.1). Rhea 27649; KEGG R01863; MetaNetX MNXR103347.
- Deoxyinosine + hydrogenphosphate ⇌ 2-Deoxy-D-ribose 1-phosphate + Hypoxanthine in the cytosol. Purine-Nucleoside Phosphorylase (Deoxyinosine) (EC 2.4.2.1, 2.4.2.4), encoded by WKS_RS23115 or WKS_RS11500 or (WP_000224879.1 or WP_000283878.1). Rhea 27753; KEGG R02748; MetaNetX MNXR103348.
- 2-deoxyadenosine + hydrogenphosphate ⇌ 2-Deoxy-D-ribose 1-phosphate + Adenine in the cytosol. Purine-Nucleoside Phosphorylase (Deoxyadenosine) (EC 2.4.2.1), encoded by WKS_RS23115 or WKS_RS11500 or (WP_000224879.1 or WP_000283878.1). Rhea 27745; KEGG R02557; MetaNetX MNXR103344.
- Deoxyguanosine + hydrogenphosphate ⇌ 2-Deoxy-D-ribose 1-phosphate + Guanine in the cytosol. Purine-Nucleoside Phosphorylase (Deoxyguanosine) (EC 2.4.2.1, 2.4.2.4), encoded by WKS_RS23115 or WKS_RS11500 or (WP_000224879.1 or WP_000283878.1). Rhea 27741; KEGG R01969; MetaNetX MNXR103346.
- Guanine + Water + proton → Ammonium + Xanthine in the cytosol. Guanine Deaminase (EC 3.5.4.3), encoded by (WP_001296347.1 or WKS_RS09240) or (WP_000567511.1 or WKS_RS15445). Rhea 14668; KEGG R01676; MetaNetX MNXR100464.
- Diphosphate + Xanthosine 5-phosphate ⇌ 5-Phospho-alpha-D-ribose 1-diphosphate + Xanthine in the cytosol. Xanthine phosphoribosyltransferase, reversible (EC 2.4.2.22, 2.4.2.8), encoded by WKS_RS22405 or WKS_RS21670 or WP_001291988.1. MetaNetX MNXR70076.
- Water + Nicotinamide adenine dinucleotide + Xanthine → proton + Nicotinamide adenine dinucleotide - reduced + Urate in the cytosol. Xanthine:NAD+ Oxidoreductase (EC 1.17.1.4), encoded by WKS_RS09315 and WKS_RS09320 and WKS_RS09325. MetaNetX MNXR5348.
- Guanosine + hydrogenphosphate ⇌ Guanine + alpha-D-Ribose 1-phosphate in the cytosol. Purine-Nucleoside Phosphorylase (Guanosine) (EC 2.4.2.1, 2.4.2.15), encoded by WKS_RS23115 or WKS_RS11500 or (WP_000283878.1 or WP_000224879.1). Rhea 13236; KEGG R02147; MetaNetX MNXR103345.
- Nebularine + hydrogenphosphate ⇌ Purine + alpha-D-Ribose 1-phosphate in the cytosol. Purine nucleoside:orthophosphate ribosyltransferase, encoded by WP_000283878.1 or WP_000224879.1.
- Adenosine + Water → Adenine + D-ribose in the cytosol. adenosine hydrolase (EC 3.2.2.8), encoded by WKS_RS22890 or WKS_RS12620. MetaNetX MNXR68287.
- Allantoin + Water → allantoate + proton in the cytosol. allantoinase (EC 3.5.2.5), encoded by WKS_RS20495. MetaNetX MNXR81659.
- Water + IMP → Inosine + hydrogenphosphate in the cytosol. 5-Nucleotidase (IMP) (EC 3.1.3.5, 3.1.3.99), encoded by WKS_RS03230 or WKS_RS03235 or WKS_RS20655 or WKS_RS03220. Rhea 27721; KEGG R01126; MetaNetX MNXR102030.
- Nicotinamide adenine dinucleotide + (-)-Ureidoglycolate → proton + Nicotinamide adenine dinucleotide - reduced + Oxalureate in the cytosol. ureidoglycolate dehydrogenase (EC 1.1.1.154), encoded by (WP_001621276.1 or WP_000214536.1 or WKS_RS20470) or (WP_001621276.1 or WP_000214536.1 or WKS_RS20470). MetaNetX MNXR5296.
- Nicotinamide adenine dinucleotide phosphate + (-)-Ureidoglycolate ⇌ proton + Nicotinamide adenine dinucleotide phosphate - reduced + Oxalureate in the cytosol. (S)-urdglyc[c]:nad[c]P+ oxidoreductase (EC 1.1.1.154), encoded by (WKS_RS20470 or WP_000214536.1 or WP_001621276.1) or (WKS_RS20470 or WP_000214536.1 or WP_001621276.1). MetaNetX MNXR6856.

Genes: WKS_RS20445, WKS_RS20440, WP_000126545.1, WKS_RS18130, WKS_RS15445, WP_000567511.1, WKS_RS22890, WKS_RS12620, WKS_RS20495, WP_001296347.1, WKS_RS09240, WKS_RS03230, WKS_RS03235, WKS_RS20655, WKS_RS03220, WP_000283878.1, WP_000224879.1, WKS_RS23115, WKS_RS11500, WP_001621276.1, WP_000214536.1, WKS_RS20470, WKS_RS22405, WKS_RS21670, WP_001291988.1, WKS_RS09315, WKS_RS09320, WKS_RS09325